Oleic Acid Oxidation (SMP0464996)

Organism: Bradyrhizobium japonicum USDA 6
Category: Metabolite Pathway / Metabolic
Propagated by homology from SMP0002039

Description:
The process of oleic acid B-oxidation starts with a 2-trans,5-cis-tetradecadienoyl-CoA that can be either be processed by an enoyl-CoA hydratase by interacting with a water molecules resulting in a 3-hydroxy-5-cis-tetradecenoyl-CoA, which can be oxidized in the fatty acid beta-oxidation. On the other hand 2-trans,5-cis-tetradecadienoyl-CoA can become a 3-trans,5-cis-tetradecadienoyl-CoA through a isomerase. This results interact with a water molecule through a acyl-CoA thioesterase resulting in a hydrogen ion, a coenzyme A and a 3,5-tetradecadienoate